One subsystem of SRR9206290.asm1 (Gibbons-Lab/2021_microbiome_course_data), a genome-scale metabolic model of an organism or community that the file does not name: 20 reactions and 7 genes.
The model file names no subsystems; reactions are grouped by the subsystem or pathway that their identifiers have in BiGG, VMH, KEGG or MetaCyc, so a group may be only a fragment of its pathway.

- Cytidine + DATP -> CMP + DADP + H+ in the cytosol. DATP:cytidine 5'-phosphotransferase (EC 2.7.1.48), encoded by k141_22_12. KEGG R01548; MetaNetX MNXR97172.
- DATP + Uridine -> DADP + H+ + UMP in the cytosol. DATP:uridine 5'-phosphotransferase (EC 2.7.1.48), encoded by k141_22_12. KEGG R01549; MetaNetX MNXR97177.
- DCMP + H2O + H+ -> DUMP + Ammonium in the cytosol. DCMP deaminase (EC 3.5.4.12), encoded by k141_128_77 or k141_23_38. Rhea 22924, 22925; KEGG R01663; MetaNetX MNXR97185.
- Cytidine + DGTP -> CMP + DGDP + H+ in the cytosol. DGTP:cytidine 5'-phosphotransferase (EC 2.7.1.48), encoded by k141_22_12. KEGG R02091; MetaNetX MNXR97326.
- DGTP + Uridine -> DGDP + H+ + UMP in the cytosol. DGTP:uridine 5'-phosphotransferase (EC 2.7.1.48), encoded by k141_22_12. KEGG R01880; MetaNetX MNXR97351.
- 5,6-dihydrouracil + H2O -> N-Carbamoyl-beta-alanine + H+ in the cytosol. Dihydropyrimidinase (EC 3.5.2.2), no gene assigned. Rhea 16121, 16122; KEGG R02269; MetaNetX MNXR97432.
- N-Carbamoyl-beta-alanine + H2O + 2 H+ -> Beta-Alanine + CO2 + Ammonium in the cytosol. Beta-ureidopropionase (EC 3.5.1.6), encoded by k141_46_141. Rhea 11184, 11185; KEGG R00905; MetaNetX MNXR96347.
- Cytidine + DTTP -> CMP + DTDP + H+ in the cytosol. DTTP:cytidine 5'-phosphotransferase (EC 2.7.1.48), encoded by k141_22_12. KEGG R02096; MetaNetX MNXR97808.
- DTTP + Uridine -> DTDP + H+ + UMP in the cytosol. DTTP:uridine 5'-phosphotransferase (EC 2.7.1.48), encoded by k141_22_12. KEGG R02097; MetaNetX MNXR97811.
- CTP + Reduced FMN -> DCTP + FMN C17H19N4O9P + H2O in the cytosol. RNTR3_2, encoded by k141_70_262.
- Cytidine + DCTP -> CMP + DCDP + H+ in the cytosol. DCTP:cytidine 5'-phosphotransferase (EC 2.7.1.48), encoded by k141_22_12. KEGG R02371; MetaNetX MNXR97200.
- DCTP + Uridine -> DCDP + H+ + UMP in the cytosol. DCTP:uridine 5'-phosphotransferase (EC 2.7.1.48), encoded by k141_22_12. KEGG R02327; MetaNetX MNXR97206.
- Reduced FMN + UTP -> DUTP + FMN C17H19N4O9P + H2O in the cytosol. RNTR4_2, encoded by k141_70_262.
- Cytidine + DUTP <-> CMP + DUDP + H+ in the cytosol. DUTP:cytidine 5'-phosphotransferase (EC 2.7.1.48), encoded by k141_22_12. KEGG R02372; MetaNetX MNXR97821.
- DUTP + Uridine -> DUDP + H+ + UMP in the cytosol. DUTP:uridine 5'-phosphotransferase (EC 2.7.1.48), encoded by k141_22_12. KEGG R02332; MetaNetX MNXR97823.
- Cytidine + UTP -> CMP + H+ + UDP in the cytosol. UTP:cytidine 5'-phosphotransferase (EC 2.7.1.48), encoded by k141_22_12. KEGG R00516; MetaNetX MNXR105173.
- Uridine + UTP -> H+ + UDP + UMP in the cytosol. UTP:uridine 5'-phosphotransferase (EC 2.7.1.48), encoded by k141_22_12. KEGG R00967; MetaNetX MNXR105177.
- Cytidine + ITP -> CMP + H+ + IDP in the cytosol. ITP:cytidine 5'-phosphotransferase (EC 2.7.1.48), encoded by k141_22_12 or k141_95_80. KEGG R00962; MetaNetX MNXR100885.
- H+ + IDP + Phosphoenolpyruvate -> ITP + Pyruvate in the cytosol. Pyruvate kinase(5) (EC 2.7.1.40), encoded by k141_111_83. KEGG R00724; MetaNetX MNXR103374.
- ITP + Uridine -> H+ + IDP + UMP in the cytosol. Uridine kinase (ITP:Uridine) (EC 2.7.1.48), encoded by k141_22_12 or k141_95_80. KEGG R00970; MetaNetX MNXR105164.

Subsystem: Pyrimidine metabolism